Tetrahydrobiopterin metabolism in Listeria grayi DSM 20601
Subsystem of Listeria_grayi_DSM_20601 (opencobra/cobratoolbox), a genome-scale metabolic model of Listeria grayi DSM 20601. It holds 3 reactions and 2 genes.

reaction | equation | compartment | EC | gene rule | PMID
DHPR: 6, 7-Dihydropteridine Reductase | 6,7-dihydrobiopterin + H+ + NADH → NAD+ + 5,6,7,8-tetrahydrobiopterin | cytosol | 1.5.1.34 | 525367.9.peg.1438 | -
GTPCI: GTP Cyclohydrolase I | GTP + H2O → 7,8-dihydroneopterin 3-triphosphate(4-) + Formate + H+ | cytosol | 3.5.4.16 | 525367.9.peg.1711 | -
r0398: NADPH:6, 7-Dihydropteridine Oxidoreductase Ec:1.5.1.34 | 6,7-dihydrobiopterin + H+ + NADPH → NADP+ + 5,6,7,8-tetrahydrobiopterin | cytosol | - | 525367.9.peg.1438 | -

Genes: 525367.9.peg.1438, 525367.9.peg.1711